One subsystem of JX_bin_13_pep (JianfengLiu1/Biohydrogen_GEMs_iMeta), a genome-scale metabolic model of an organism or community that the file does not name: 6 reactions and 4 genes.
The model file names no subsystems; reactions are grouped by the subsystem or pathway that their identifiers have in BiGG, VMH, KEGG or MetaCyc, so a group may be only a fragment of its pathway.

- ATP + D-Galactose -> ADP + D-Galactose 6-phosphate + H+ in the cytosol. A6PAG, no gene assigned.
- CTP + D-Fructose 6-phosphate -> CDP + D-Fructose 1,6-bisphosphate + H+ in the cytosol. CD6P, encoded by JX_bin_13_GM000574 or JX_bin_13_GM000955.
- D-Fructose 1-phosphate <-> Dihydroxyacetone phosphate + D-Glyceraldehyde in the cytosol. D Fructose 1 phosphate D glyceraldehyde 3 phosphate lyase (EC 4.1.2.13), encoded by JX_bin_13_GM000030. Rhea 30851, 30852; KEGG R02568; MetaNetX MNXR99460.
- D-Fructose 6-phosphate + ITP -> D-Fructose 1,6-bisphosphate + H+ + IDP in the cytosol. ID6P, encoded by JX_bin_13_GM000574 or JX_bin_13_GM000955.
- GTP + H+ + D-Mannose 1-phosphate -> GDP-D-mannose + Diphosphate in the cytosol. Mannose 1 phosphate guanylyltransferase (EC 2.7.7.13), encoded by JX_bin_13_GM000590. Rhea 15229, 15230; KEGG R00885; MetaNetX MNXR101375.
- D-Fructose 6-phosphate + UTP -> D-Fructose 1,6-bisphosphate + H+ + UDP in the cytosol. UTP:D-fructose-6-phosphate 1-phosphotransferase EC:2.7.1.11, encoded by JX_bin_13_GM000574 or JX_bin_13_GM000955. MetaNetX MNXR105312.

Subsystem: Fructose and mannose metabolism